SRR9222043.asm1 (Gibbons-Lab/2021_microbiome_course_data): Lysine biosynthesis
Organism: an organism or community that the file does not name
4 reactions and 4 genes.
The model file names no subsystems; reactions are grouped by the subsystem or pathway that their identifiers have in BiGG, VMH, KEGG or MetaCyc, so a group may be only a fragment of its pathway.

1. Dihydrodipicolinate reductase (NADH) reversible, EC 1.3.1.26
   2,3-Dihydrodipicolinate + H+ + NADH => NAD+ + 2,3,4,5-Tetrahydrodipicolinate  (cytosol)
   Genes: k141_166_93

2. L-2,3,4,5-tetrahydrodipicolinate N2-acetyltransferase, EC 2.3.1.-, 2.3.1.89
   Acetyl-CoA + H2O + 2,3,4,5-Tetrahydrodipicolinate <=> CoA + N-Acetyl-L-2-amino-6-oxopimelate  (cytosol)
   Genes: k141_115_13

3. E N-acetyl-L,L-diaminopimelate aminotransferase, EC 2.6.1.-
   L-Glutamate + N-Acetyl-L-2-amino-6-oxopimelate <=> 2-Oxoglutarate + N6-Acetyl-LL-2,6-diaminoheptanedioate  (cytosol)
   Genes: k141_138_6

4. N-acetyl-L,L-diaminopimelate deacetylase, EC 3.5.1.47
   H2O + N6-Acetyl-LL-2,6-diaminoheptanedioate <=> LL-2,6-Diaminoheptanedioate + Acetate  (cytosol)
   Genes: k141_115_12